One subsystem of 479437.5 (emmamglass/Bacterial_Pathogens_GENRE_Database), a genome-scale metabolic model of Eggerthella lenta DSM 2243: 4 reactions and 4 genes.
The model file names no subsystems; reactions are grouped by the subsystem or pathway that their identifiers have in BiGG, VMH, KEGG or MetaCyc, so a group may be only a fragment of its pathway.
Gene identifiers with a prefix, such as btrh:F543_17070, appear to be sequence matches in KEGG and can belong to other species.

- kdo2-lipid a + ACP <=> Lauroyl-KDO2-lipid IV(A) + Myristoyl-ACP in the cytosol. Endotoxin Synthesis (myristoyl transferase) (EC 2.3.1.-), encoded by btrh:F543_17070.
- 3-Deoxy-D-manno-octulosonate8-phosphate + H2O => Phosphate + KDO in the cytosol. 3-Deoxy-Manno-Octulosonate-8-Phosphatase (EC 3.1.3.45), encoded by era:ERE_05920.
- KDO + CTP => CMP-KDO + PPi + H+ in the cytosol. CTP:3-deoxy-D-manno-octulosonate cytidylyltransferase (EC 2.7.7.38), encoded by lyj:FKV23_08795.
- UDP-2,3-bis(3-hydroxytetradecanoyl)glucosamine + Lipid X <=> Lipid A disaccharide + UDP in the cytosol. Udp-2,3-Bis(3-Hydroxytetradecanoyl)Glucosamine:2,3-Bis-(3-Hydroxytetradecanoyl)-Alpha-D-Glucosaminyl-1-Phosphate 2,3-Bis(3-Hydroxytetradecanoyl)-Glucosaminyltransferase (EC 2.4.1.182), encoded by bacc:BRDCF_p905.

Genes: btrh:F543_17070, lyj:FKV23_08795, era:ERE_05920, bacc:BRDCF_p905

Subsystem: Lipopolysaccharide biosynthesis